# Biosynthesis of cofactors - Brevibacterium spongiae
KEGG pathway bspo01240
Organism: Brevibacterium spongiae (Prokaryotes > Bacteria > Actinomycetota > Brevibacterium)
Projected from a reference pathway through KEGG orthologs, so not all of it need apply to this organism.
Class: Pathway map

NAD biosynthesis, aspartate => quinolinate => NAD (module M00115, complete in this genome):
1. L-Aspartate => Iminoaspartate. L-Aspartate + Oxygen <=> Iminoaspartate + Hydrogen peroxide (R00481, EC 1.4.3.16). Catalysed by L-aspartate oxidase: nadB (L1F31_13760). Alternatively: L-Aspartate + NAD+ <=> Iminoaspartate + NADH + H+ (R07410, EC 1.4.1.21). Catalysed by aspartate dehydrogenase: L1F31_14920. Alternatively: L-Aspartate + NADP+ <=> Iminoaspartate + NADPH + H+ (R07407, EC 1.4.1.21). Catalysed by aspartate dehydrogenase: L1F31_14920.
2. Iminoaspartate => Quinolinate. Quinolinate + 2 H2O + Orthophosphate <=> Iminoaspartate + Glycerone phosphate (R04292, EC 2.5.1.72). Catalysed by quinolinate synthase: nadA (L1F31_13755).
3. Quinolinate => Nicotinate D-ribonucleotide. Nicotinate D-ribonucleotide + Diphosphate + CO2 <=> Quinolinate + 5-Phospho-alpha-D-ribose 1-diphosphate (R03348, EC 2.4.2.19). Catalysed by nicotinate-nucleotide pyrophosphorylase (carboxylating): nadC (L1F31_13765).
4. Nicotinate D-ribonucleotide => Deamino-NAD+. ATP + Nicotinate D-ribonucleotide <=> Diphosphate + Deamino-NAD+ (R03005, EC 2.7.7.18). Catalysed by nicotinate-nucleotide adenylyltransferase: nadD (L1F31_08630).
5. Deamino-NAD+ => NAD+. ATP + Deamino-NAD+ + Ammonia <=> AMP + Diphosphate + NAD+ (R00189, EC 6.3.1.5). Catalysed by NAD+ synthase: nadE (L1F31_10455).

Pyrimidine ribonucleotide biosynthesis, UMP => UDP/UTP,CDP/CTP (module M00052, complete in this genome):
1. UMP <=> UDP. ATP + UMP <=> ADP + UDP (R00158, EC 2.7.4.22). Catalysed by uridylate kinase: pyrH (L1F31_12100).
2. UDP <=> UTP. ATP + UDP <=> ADP + UTP (R00156, EC 2.7.4.6). Catalysed by nucleoside-diphosphate kinase: ndk (L1F31_08570).
3. UTP => CTP. ATP + UTP + Ammonia <=> ADP + Orthophosphate + CTP (R00571, EC 6.3.4.2). Catalysed by CTP synthase: L1F31_11140. Alternatively: ATP + UTP + L-Glutamine + H2O <=> ADP + Orthophosphate + CTP + L-Glutamate (R00573, EC 6.3.4.2). Catalysed by CTP synthase: L1F31_11140.
4. CTP <=> CDP. ATP + CDP <=> ADP + CTP (R00570, EC 2.7.4.6). Catalysed by nucleoside-diphosphate kinase: ndk.

Coenzyme A biosynthesis, pantothenate => CoA (module M00120, complete in this genome):
1. Pantothenate => D-4'-Phosphopantothenate. ATP + Pantothenate <=> ADP + D-4'-Phosphopantothenate (R03018, EC 2.7.1.33). Catalysed by type I pantothenate kinase: coaA (L1F31_13610).
2. D-4'-Phosphopantothenate => (R)-4'-Phosphopantothenoyl-L-cysteine. CTP + D-4'-Phosphopantothenate + L-Cysteine <=> CMP + Diphosphate + (R)-4'-Phosphopantothenoyl-L-cysteine (R04231, EC 6.3.2.5). Catalysed by phosphopantothenoylcysteine decarboxylase / phosphopantothenate---cysteine ligase: L1F31_10110.
3. (R)-4'-Phosphopantothenoyl-L-cysteine => Pantetheine 4'-phosphate. (R)-4'-Phosphopantothenoyl-L-cysteine <=> Pantetheine 4'-phosphate + CO2 (R03269, EC 4.1.1.36). Catalysed by phosphopantothenoylcysteine decarboxylase / phosphopantothenate---cysteine ligase: L1F31_10110.
4. Pantetheine 4'-phosphate => Dephospho-CoA. ATP + Pantetheine 4'-phosphate <=> Diphosphate + Dephospho-CoA (R03035, EC 2.7.7.3). Catalysed by pantetheine-phosphate adenylyltransferase: coaD (L1F31_12255).
5. Dephospho-CoA => CoA. ATP + Dephospho-CoA <=> ADP + CoA (R00130, EC 2.7.1.24). Catalysed by dephospho-CoA kinase: coaE (L1F31_09945).

Adenine ribonucleotide biosynthesis, IMP => ADP,ATP (module M00049, complete in this genome):
1. IMP => N6-(1,2-Dicarboxyethyl)-AMP. GTP + IMP + L-Aspartate <=> GDP + Orthophosphate + N6-(1,2-Dicarboxyethyl)-AMP (R01135, EC 6.3.4.4). Catalysed by adenylosuccinate synthase: L1F31_03490.
2. N6-(1,2-Dicarboxyethyl)-AMP => AMP. N6-(1,2-Dicarboxyethyl)-AMP <=> Fumarate + AMP (R01083, EC 4.3.2.2). Catalysed by adenylosuccinate lyase: purB (L1F31_17655).
3. AMP => ADP. ATP + AMP <=> 2 ADP (R00127, EC 2.7.4.3). Catalysed by adenylate kinase: L1F31_06075.
4. ADP => ATP. ATP + NDP <=> ADP + Nucleoside triphosphate (R00331, EC 2.7.4.6). Catalysed by nucleoside-diphosphate kinase: ndk.

C1-unit interconversion, prokaryotes (module M00140, complete in this genome):
1. Tetrahydrofolate => 5,10-Methylenetetrahydrofolate. 5,10-Methylenetetrahydrofolate + Glycine + H2O <=> Tetrahydrofolate + L-Serine (R00945, EC 2.1.2.1). Catalysed by glycine hydroxymethyltransferase: L1F31_00670, L1F31_06160.
2. 5,10-Methylenetetrahydrofolate <=> 5,10-Methenyltetrahydrofolate. 5,10-Methylenetetrahydrofolate + NADP+ <=> 5,10-Methenyltetrahydrofolate + NADPH (R01220, EC 1.5.1.5). Catalysed by methylenetetrahydrofolate dehydrogenase (NADP+) / methenyltetrahydrofolate cyclohydrolase: L1F31_06165.
3. 5,10-Methenyltetrahydrofolate <=> 10-Formyltetrahydrofolate. 5,10-Methenyltetrahydrofolate + H2O <=> 10-Formyltetrahydrofolate + H+ (R01655, EC 3.5.4.9). Catalysed by methylenetetrahydrofolate dehydrogenase (NADP+) / methenyltetrahydrofolate cyclohydrolase: L1F31_06165.
4. 10-Formyltetrahydrofolate => Tetrahydrofolate. Tetrahydrofolate + Formate + ATP <=> ADP + Orthophosphate + 10-Formyltetrahydrofolate (R00943, EC 6.3.4.3). Catalysed by formate--tetrahydrofolate ligase: L1F31_14065.

Lipoic acid biosynthesis, plants and bacteria, octanoyl-ACP => dihydrolipoyl-E2/H (module M00881, complete in this genome):
1. Octanoyl-[acp] => [Lipoyl-carrier protein E2]-N6-octanoyl-L-lysine. Octanoyl-[acp] + Lipoyl-carrier protein E2 <=> [Lipoyl-carrier protein E2]-N6-octanoyl-L-lysine + Acyl-carrier protein (R12427, EC 2.3.1.181). Catalysed by lipoyl(octanoyl) transferase: lipB (L1F31_09145).
2. [Lipoyl-carrier protein E2]-N6-octanoyl-L-lysine => Enzyme N6-(dihydrolipoyl)lysine. [Lipoyl-carrier protein E2]-N6-octanoyl-L-lysine + [Fe-S] cluster scaffold protein carrying a [4Fe-4S]2+ cluster + 2 S-Adenosyl-L-methionine + 2 Reduced [2Fe-2S] ferredoxin + 8 H+ <=> Enzyme N6-(dihydrolipoyl)lysine + [Fe-S] cluster scaffold protein + 2 Hydrogen sulfide + 4 Fe2+ + 2 L-Methionine + 2 5'-Deoxyadenosine + 2 Oxidized [2Fe-2S] ferredoxin (R12423, EC 2.8.1.8). Catalysed by lipoyl synthase: lipA (L1F31_09140).
3. From the substrate of step 1: Octanoyl-[acp] => [Glycine cleavage system H]-N6-octanoyl-L-lysine. Octanoyl-[acp] + Glycine cleavage system H <=> [Glycine cleavage system H]-N6-octanoyl-L-lysine + Acyl-carrier protein (R12428, EC 2.3.1.181). Catalysed by lipoyl(octanoyl) transferase: lipB.
4. [Glycine cleavage system H]-N6-octanoyl-L-lysine => Dihydrolipoylprotein. [Glycine cleavage system H]-N6-octanoyl-L-lysine + [Fe-S] cluster scaffold protein carrying a [4Fe-4S]2+ cluster + 2 S-Adenosyl-L-methionine + 2 Reduced [2Fe-2S] ferredoxin + 8 H+ <=> Dihydrolipoylprotein + [Fe-S] cluster scaffold protein + 2 Hydrogen sulfide + 4 Fe2+ + 2 L-Methionine + 2 5'-Deoxyadenosine + 2 Oxidized [2Fe-2S] ferredoxin (R12424, EC 2.8.1.8). Catalysed by lipoyl synthase: lipA.

Riboflavin biosynthesis, plants and bacteria, GTP => riboflavin/FMN/FAD (module M00125, partly present):
1. GTP => 2,5-Diamino-6-(5-phospho-D-ribosylamino)pyrimidin-4(3H)-one. GTP + 4 H2O <=> Formate + 2,5-Diamino-6-(5-phospho-D-ribosylamino)pyrimidin-4(3H)-one + 2 Orthophosphate (R00425, EC 3.5.4.25). Catalysed by 3,4-dihydroxy 2-butanone 4-phosphate synthase / GTP cyclohydrolase II: ribA (L1F31_16555).
2. 2,5-Diamino-6-(5-phospho-D-ribosylamino)pyrimidin-4(3H)-one => 5-Amino-6-(5'-phosphoribosylamino)uracil. 2,5-Diamino-6-(5-phospho-D-ribosylamino)pyrimidin-4(3H)-one + H2O <=> 5-Amino-6-(5'-phosphoribosylamino)uracil + Ammonia (R03459, EC 3.5.4.26). Catalysed by diaminohydroxyphosphoribosylaminopyrimidine deaminase / 5-amino-6-(5-phosphoribosylamino)uracil reductase: ribD (L1F31_16545).
3. 5-Amino-6-(5'-phosphoribosylamino)uracil => 5-Amino-6-(5'-phospho-D-ribitylamino)uracil. 5-Amino-6-(5'-phospho-D-ribitylamino)uracil + NADP+ <=> 5-Amino-6-(5'-phosphoribosylamino)uracil + NADPH + H+ (R03458, EC 1.1.1.193). Catalysed by diaminohydroxyphosphoribosylaminopyrimidine deaminase / 5-amino-6-(5-phosphoribosylamino)uracil reductase: ribD.
4. 5-Amino-6-(5'-phospho-D-ribitylamino)uracil => 5-Amino-6-(1-D-ribitylamino)uracil. Reaction R07280. No gene is listed for this step.
5. New starting compound: D-Ribulose 5-phosphate => L-3,4-Dihydroxybutan-2-one 4-phosphate. D-Ribulose 5-phosphate <=> L-3,4-Dihydroxybutan-2-one 4-phosphate + Formate (R07281, EC 4.1.99.12). Catalysed by 3,4-dihydroxy 2-butanone 4-phosphate synthase / GTP cyclohydrolase II: ribA.
6. 5-Amino-6-(1-D-ribitylamino)uracil + L-3,4-Dihydroxybutan-2-one 4-phosphate => 6,7-Dimethyl-8-(D-ribityl)lumazine. 5-Amino-6-(1-D-ribitylamino)uracil + L-3,4-Dihydroxybutan-2-one 4-phosphate <=> 6,7-Dimethyl-8-(D-ribityl)lumazine + 2 H2O + Orthophosphate (R04457, EC 2.5.1.78). Catalysed by 6,7-dimethyl-8-ribityllumazine synthase: ribH (L1F31_16560).
7. 6,7-Dimethyl-8-(D-ribityl)lumazine => Riboflavin. 2 6,7-Dimethyl-8-(D-ribityl)lumazine <=> Riboflavin + 5-Amino-6-(1-D-ribitylamino)uracil (R00066, EC 2.5.1.9). Catalysed by riboflavin synthase: L1F31_16550.
8. Riboflavin => FMN. ATP + Riboflavin <=> ADP + FMN (R00549, EC 2.7.1.26). Catalysed by riboflavin kinase / FMN adenylyltransferase: L1F31_11960.
9. FMN => FAD. ATP + FMN <=> Diphosphate + FAD (R00161, EC 2.7.7.2). Catalysed by riboflavin kinase / FMN adenylyltransferase: L1F31_11960.

Heme biosynthesis, plants and bacteria, glutamate => heme (module M00121, partly present):
1. L-Glutamate => L-Glutamyl-tRNA(Glu). tRNA(Glu) + L-Glutamate + ATP <=> L-Glutamyl-tRNA(Glu) + Diphosphate + AMP (R05578, EC 6.1.1.17). Catalysed by glutamyl-tRNA synthetase: gluQRS (L1F31_08890), gltX (L1F31_12410).
2. L-Glutamyl-tRNA(Glu) => (S)-4-Amino-5-oxopentanoate. L-Glutamyl-tRNA(Glu) + NADPH + H+ <=> (S)-4-Amino-5-oxopentanoate + tRNA(Glu) + NADP+ (R04109, EC 1.2.1.70). Catalysed by glutamyl-tRNA reductase: hemA (L1F31_05560).
3. (S)-4-Amino-5-oxopentanoate => 5-Aminolevulinate. 5-Aminolevulinate <=> (S)-4-Amino-5-oxopentanoate (R02272, EC 5.4.3.8). Catalysed by glutamate-1-semialdehyde 2,1-aminomutase: hemL (L1F31_05580).
4. 5-Aminolevulinate => Porphobilinogen. 2 5-Aminolevulinate <=> Porphobilinogen + 2 H2O (R00036, EC 4.2.1.24). Catalysed by porphobilinogen synthase: hemB (L1F31_05570).
5. Porphobilinogen => Hydroxymethylbilane. Reaction R00084. No gene is listed for this step.
6. Hydroxymethylbilane => Uroporphyrinogen III. Hydroxymethylbilane <=> Uroporphyrinogen III + H2O (R03165, EC 4.2.1.75). Catalysed by uroporphyrinogen-III synthase: L1F31_18375; uroporphyrinogen III methyltransferase / synthase: L1F31_05565.
7. Uroporphyrinogen III => Coproporphyrinogen III. Uroporphyrinogen III <=> Coproporphyrinogen III + 4 CO2 (R03197, EC 4.1.1.37). Catalysed by uroporphyrinogen decarboxylase: hemE (L1F31_10655).
8. Coproporphyrinogen III => Protoporphyrinogen IX. Reaction R03220 or R06895. No gene is listed for this step.
9. Protoporphyrinogen IX => Protoporphyrin. Protoporphyrinogen IX + 3 Oxygen <=> Protoporphyrin + 3 Hydrogen peroxide (R03222, EC 1.3.3.4). Catalysed by protoporphyrinogen/coproporphyrinogen III oxidase: hemG (L1F31_10650).
10. Protoporphyrin => Heme. Protoporphyrin + Fe2+ <=> Heme + 2 H+ (R00310, EC 4.98.1.1). Catalysed by protoporphyrin/coproporphyrin ferrochelatase: L1F31_10750.

Heme biosynthesis, bacteria, glutamyl-tRNA => coproporphyrin III => heme (module M00926, partly present):
1. L-Glutamyl-tRNA(Glu) => (S)-4-Amino-5-oxopentanoate. Reaction R04109 (hemA), as in step 2 of module M00121.
2. (S)-4-Amino-5-oxopentanoate => 5-Aminolevulinate. Reaction R02272 (hemL), as in step 3 of module M00121.
3. 5-Aminolevulinate => Porphobilinogen. Reaction R00036 (hemB), as in step 4 of module M00121.
4. Porphobilinogen => Hydroxymethylbilane. Reaction R00084. No gene is listed for this step.
5. Hydroxymethylbilane => Uroporphyrinogen III. Reaction R03165 (L1F31_18375, L1F31_05565), as in step 6 of module M00121.
6. Uroporphyrinogen III => Coproporphyrinogen III. Reaction R03197 (hemE), as in step 7 of module M00121.
7. Coproporphyrinogen III => Coproporphyrin III. Coproporphyrinogen III + 3 Oxygen <=> Coproporphyrin III + 3 Hydrogen peroxide (R04178, EC 1.3.3.15). Catalysed by protoporphyrinogen/coproporphyrinogen III oxidase: hemG.
8. Coproporphyrin III => Fe-coproporphyrin III. Fe-coproporphyrin III + 2 H+ <=> Coproporphyrin III + Fe2+ (R11329, EC 4.99.1.9). Catalysed by protoporphyrin/coproporphyrin ferrochelatase: L1F31_10750.
9. Fe-coproporphyrin III => Heme. Fe-coproporphyrin III + 2 Hydrogen peroxide <=> Heme + 2 CO2 + 4 H2O (R11522, EC 1.3.98.5). Catalysed by hydrogen peroxide-dependent heme synthase: L1F31_10645.

Menaquinone biosynthesis, chorismate (+ polyprenyl-PP) => menaquinol (module M00116, partly present):
1. Chorismate <=> Isochorismate (R01717, EC 5.4.4.2). Catalysed by menaquinone-specific isochorismate synthase: L1F31_05655.
2. Isochorismate => 2-Succinyl-5-enolpyruvyl-6-hydroxy-3-cyclohexene-1-carboxylate. Isochorismate + 2-Oxoglutarate <=> 2-Succinyl-5-enolpyruvyl-6-hydroxy-3-cyclohexene-1-carboxylate + CO2 (R08165, EC 2.2.1.9). Catalysed by 2-succinyl-5-enolpyruvyl-6-hydroxy-3-cyclohexene-1-carboxylate synthase: menD (L1F31_05650).
3. 2-Succinyl-5-enolpyruvyl-6-hydroxy-3-cyclohexene-1-carboxylate => (1R,6R)-6-Hydroxy-2-succinylcyclohexa-2,4-diene-1-carboxylate. Reaction R08166. No gene is listed for this step.
4. (1R,6R)-6-Hydroxy-2-succinylcyclohexa-2,4-diene-1-carboxylate => 2-Succinylbenzoate. 2-Succinylbenzoate + H2O <=> (1R,6R)-6-Hydroxy-2-succinylcyclohexa-2,4-diene-1-carboxylate (R04031, EC 4.2.1.113). Catalysed by o-succinylbenzoate synthase: L1F31_05635, menC (L1F31_17355).
5. 2-Succinylbenzoate => 2-Succinylbenzoyl-CoA. ATP + 2-Succinylbenzoate + CoA <=> AMP + Diphosphate + 2-Succinylbenzoyl-CoA (R04030, EC 6.2.1.26). Catalysed by o-succinylbenzoate---CoA ligase: L1F31_05625.
6. 2-Succinylbenzoyl-CoA => 1,4-Dihydroxy-2-naphthoyl-CoA. 2-Succinylbenzoyl-CoA <=> 1,4-Dihydroxy-2-naphthoyl-CoA + H2O (R07263, EC 4.1.3.36). Catalysed by naphthoate synthase: L1F31_05630.
7. 1,4-Dihydroxy-2-naphthoyl-CoA => 1,4-Dihydroxy-2-naphthoate. Reaction R07262. No gene is listed for this step.
8. 1,4-Dihydroxy-2-naphthoate + all-trans-Polyprenyl diphosphate => Demethylmenaquinol. all-trans-Polyprenyl diphosphate + 1,4-Dihydroxy-2-naphthoate <=> Demethylmenaquinol + Diphosphate + CO2 (R10757, EC 2.5.1.74). Catalysed by 1,4-dihydroxy-2-naphthoate polyprenyltransferase: L1F31_05620.
9. Demethylmenaquinol => Menaquinol. Demethylmenaquinol + S-Adenosyl-L-methionine <=> Menaquinol + S-Adenosyl-L-homocysteine (R09736, EC 2.1.1.163). Catalysed by demethylmenaquinone methyltransferase / 2-methoxy-6-polyprenyl-1,4-benzoquinol methylase: L1F31_05660.

De novo pyrimidine biosynthesis, glutamine (+ PRPP) => UMP (module M00051, partly present):
1. L-Glutamine => Carbamoyl phosphate. 2 ATP + L-Glutamine + HCO3- + H2O <=> 2 ADP + Orthophosphate + L-Glutamate + Carbamoyl phosphate (R00575, EC 6.3.5.5). Catalysed by carbamoyl-phosphate synthase large subunit: carB (L1F31_10135), L1F31_17005; carbamoyl-phosphate synthase small subunit: carA (L1F31_10140).
2. Carbamoyl phosphate => N-Carbamoyl-L-aspartate. Carbamoyl phosphate + L-Aspartate <=> Orthophosphate + N-Carbamoyl-L-aspartate (R01397, EC 2.1.3.2). Catalysed by aspartate carbamoyltransferase catalytic subunit: L1F31_10155.
3. N-Carbamoyl-L-aspartate => (S)-Dihydroorotate. (S)-Dihydroorotate + H2O <=> N-Carbamoyl-L-aspartate (R01993, EC 3.5.2.3). Catalysed by dihydroorotase: L1F31_10150.
4. (S)-Dihydroorotate => Orotate. (S)-Dihydroorotate + Quinone <=> Orotate + Hydroquinone (R01868, EC 1.3.5.2). Catalysed by dihydroorotate dehydrogenase: L1F31_09170.
5. Orotate + 5-Phospho-alpha-D-ribose 1-diphosphate => Orotidine 5'-phosphate. Orotidine 5'-phosphate + Diphosphate <=> Orotate + 5-Phospho-alpha-D-ribose 1-diphosphate (R01870, EC 2.4.2.10). Catalysed by orotate phosphoribosyltransferase: pyrE (L1F31_17045).
6. Orotidine 5'-phosphate => UMP. Orotidine 5'-phosphate <=> UMP + CO2 (R00965, EC 4.1.1.23). Catalysed by orotidine-5'-phosphate decarboxylase: pyrF (L1F31_10130).

Thiamine biosynthesis, prokaryotes, AIR (+ DXP/glycine) => TMP/TPP (module M00895, partly present):
1. Sulfur-carrier protein => Adenylyl-[sulfur-carrier protein]. Reaction R07459. No gene is listed for this step.
2. Adenylyl-[sulfur-carrier protein] => Thiocarboxy-[sulfur-carrier protein]. Reaction R07461. No gene is listed for this step.
3. New starting compound: Glycine => Iminoglycine. Glycine + Oxygen <=> Iminoglycine + Hydrogen peroxide (R07463, EC 1.4.3.19). Catalysed by glycine oxidase: thiO (L1F31_07660).
4. 1-Deoxy-D-xylulose 5-phosphate + Iminoglycine + Thiocarboxy-[sulfur-carrier protein] => 2-[(2R,5Z)-2-Carboxy-4-methylthiazol-5(2H)-ylidene]ethyl phosphate. 1-Deoxy-D-xylulose 5-phosphate + Iminoglycine + Thiocarboxy-[sulfur-carrier protein] <=> 2-[(2R,5Z)-2-Carboxy-4-methylthiazol-5(2H)-ylidene]ethyl phosphate + Sulfur-carrier protein + 2 H2O (R10247, EC 2.8.1.10). Catalysed by thiazole synthase: L1F31_07650.
5. 2-[(2R,5Z)-2-Carboxy-4-methylthiazol-5(2H)-ylidene]ethyl phosphate => 2-(2-Carboxy-4-methylthiazol-5-yl)ethyl phosphate. Reaction R09977. No gene is listed for this step.
6. New starting compound: Aminoimidazole ribotide => 4-Amino-2-methyl-5-(phosphooxymethyl)pyrimidine. Aminoimidazole ribotide + S-Adenosyl-L-methionine <=> 4-Amino-2-methyl-5-(phosphooxymethyl)pyrimidine + 5'-Deoxyadenosine + L-Methionine + Formate + CO (R03472, EC 4.1.99.17). Catalysed by phosphomethylpyrimidine synthase: thiC (L1F31_02620).
7. 4-Amino-2-methyl-5-(phosphooxymethyl)pyrimidine => 4-Amino-5-hydroxymethyl-2-methylpyrimidine diphosphate. ATP + 4-Amino-2-methyl-5-(phosphooxymethyl)pyrimidine <=> ADP + 4-Amino-5-hydroxymethyl-2-methylpyrimidine diphosphate (R04509, EC 2.7.4.7). Catalysed by hydroxymethylpyrimidine/phosphomethylpyrimidine kinase: thiD (L1F31_13790).
8. 4-Amino-5-hydroxymethyl-2-methylpyrimidine diphosphate + 2-(2-Carboxy-4-methylthiazol-5-yl)ethyl phosphate => Thiamin monophosphate. 4-Amino-5-hydroxymethyl-2-methylpyrimidine diphosphate + 2-(2-Carboxy-4-methylthiazol-5-yl)ethyl phosphate <=> Thiamin monophosphate + Diphosphate + CO2 (R10712, EC 2.5.1.3). Catalysed by thiamine-phosphate pyrophosphorylase: thiE (L1F31_07665), thiE (L1F31_13795).
9. Thiamin monophosphate => Thiamin diphosphate. ATP + Thiamin monophosphate <=> ADP + Thiamin diphosphate (R00617, EC 2.7.4.16). Catalysed by thiamine-monophosphate kinase: thiL (L1F31_12305).

NAD biosynthesis, tryptophan => quinolinate => NAD (module M00912, partly present):
1. L-Tryptophan => L-Formylkynurenine. L-Tryptophan + Oxygen <=> L-Formylkynurenine (R00678, EC 1.13.11.11). Catalysed by tryptophan 2,3-dioxygenase: L1F31_15315.
2. L-Formylkynurenine => L-Kynurenine. Reaction R01959. No gene is listed for this step.
3. L-Kynurenine => 3-Hydroxy-L-kynurenine. Reaction R01960. No gene is listed for this step.
4. 3-Hydroxy-L-kynurenine => 3-Hydroxyanthranilate. 3-Hydroxy-L-kynurenine + H2O <=> 3-Hydroxyanthranilate + L-Alanine (R02668, EC 3.7.1.3). Catalysed by kynureninase: kynU (L1F31_17795).
5. 3-Hydroxyanthranilate => 2-Amino-3-carboxymuconate semialdehyde. Reaction R02665. No gene is listed for this step.
6. 2-Amino-3-carboxymuconate semialdehyde => Quinolinate. Quinolinate + H2O <=> 2-Amino-3-carboxymuconate semialdehyde (R04293). Non-enzymatic.
7. Quinolinate => Nicotinate D-ribonucleotide. Reaction R03348 (nadC), as in step 3 of module M00115.
8. Nicotinate D-ribonucleotide => Deamino-NAD+. Reaction R03005 (nadD), as in step 4 of module M00115.
9. Deamino-NAD+ => NAD+. Reaction R00189 (nadE), as in step 5 of module M00115.

Pantothenate biosynthesis, valine/L-aspartate => pantothenate (module M00119, partly present):
1. L-Valine <=> 3-Methyl-2-oxobutanoic acid. L-Valine + 2-Oxoglutarate <=> 3-Methyl-2-oxobutanoic acid + L-Glutamate (R01214, EC 2.6.1.42). Catalysed by branched-chain amino acid aminotransferase: L1F31_12475.
2. 3-Methyl-2-oxobutanoic acid => 2-Dehydropantoate. 5,10-Methylenetetrahydrofolate + 3-Methyl-2-oxobutanoic acid + H2O <=> Tetrahydrofolate + 2-Dehydropantoate (R01226, EC 2.1.2.11). Catalysed by 3-methyl-2-oxobutanoate hydroxymethyltransferase: panB (L1F31_13750).
3. 2-Dehydropantoate => (R)-Pantoate. (R)-Pantoate + NADP+ <=> 2-Dehydropantoate + NADPH + H+ (R02472, EC 1.1.1.169). Catalysed by 2-dehydropantoate 2-reductase: L1F31_07670.
4. New starting compound: L-Aspartate => beta-Alanine. Reaction R00489. No gene is listed for this step.
5. (R)-Pantoate + beta-Alanine => Pantothenate. ATP + (R)-Pantoate + beta-Alanine <=> AMP + Diphosphate + Pantothenate (R02473, EC 6.3.2.1). Catalysed by pantoate--beta-alanine ligase: panC (L1F31_13745).

Molybdenum cofactor biosynthesis, GTP => molybdenum cofactor (module M00880, partly present):
1. GTP => (8S)-3',8-Cyclo-7,8-dihydroguanosine 5'-triphosphate. GTP + S-Adenosyl-L-methionine + Reduced acceptor <=> (8S)-3',8-Cyclo-7,8-dihydroguanosine 5'-triphosphate + 5'-Deoxyadenosine + L-Methionine + Acceptor (R09394, EC 4.1.99.22). Catalysed by GTP 3',8-cyclase: moaA (L1F31_08825).
2. (8S)-3',8-Cyclo-7,8-dihydroguanosine 5'-triphosphate => Precursor Z. (8S)-3',8-Cyclo-7,8-dihydroguanosine 5'-triphosphate + H2O <=> Precursor Z + Diphosphate (R11372, EC 4.6.1.17). Catalysed by cyclic pyranopterin monophosphate synthase: moaC (L1F31_08835).
3. Precursor Z => Molybdopterin. Precursor Z + 2 Thiocarboxy-[sulfur-carrier protein] <=> Molybdopterin + 2 Sulfur-carrier protein (R09395, EC 2.8.1.12). Catalysed by molybdopterin synthase catalytic subunit: L1F31_08840.
4. Molybdopterin => Adenylated molybdopterin. Reaction R09726. No gene is listed for this step.
5. Adenylated molybdopterin => Molybdoenzyme molybdenum cofactor. Adenylated molybdopterin + Molybdate <=> Molybdoenzyme molybdenum cofactor + AMP + H2O (R09735, EC 2.10.1.1). Catalysed by molybdopterin molybdotransferase: L1F31_08810, L1F31_08830.

Further reactions:
Uroporphyrinogen III => Precorrin 2. 2 S-Adenosyl-L-methionine + Uroporphyrinogen III <=> 2 S-Adenosyl-L-homocysteine + Precorrin 2 (R03194, EC 2.1.1.107). Catalysed by uroporphyrin-III C-methyltransferase: cobA (L1F31_02945); uroporphyrinogen III methyltransferase / synthase: L1F31_05565.
Malonyl-[acp] methyl ester => 3-Ketoglutaryl-[acp] methyl ester. Malonyl-[acp] methyl ester + Malonyl-[acyl-carrier protein] <=> 3-Ketoglutaryl-[acp] methyl ester + CO2 + Acyl-carrier protein (R10115, EC 2.3.1.179). Catalysed by 3-oxoacyl-[acyl-carrier-protein] synthase II: L1F31_00535, L1F31_08955.
3-Ketoglutaryl-[acp] methyl ester => 3-Hydroxyglutaryl-[acp] methyl ester. 3-Ketoglutaryl-[acp] methyl ester + NADPH + H+ <=> 3-Hydroxyglutaryl-[acp] methyl ester + NADP+ (R10116, EC 1.1.1.100). Catalysed by 3-oxoacyl-[acyl-carrier protein] reductase: L1F31_01065, fabG (L1F31_02455), L1F31_09645, L1F31_09765, L1F31_11055, L1F31_16200, L1F31_17225.
Glutaryl-[acp] methyl ester => 3-Ketopimeloyl-[acp] methyl ester. Glutaryl-[acp] methyl ester + Malonyl-[acyl-carrier protein] <=> 3-Ketopimeloyl-[acp] methyl ester + CO2 + Acyl-carrier protein (R10119, EC 2.3.1.179). Catalysed by 3-oxoacyl-[acyl-carrier-protein] synthase II: L1F31_00535, L1F31_08955.
3-Ketopimeloyl-[acp] methyl ester => 3-Hydroxypimeloyl-[acp] methyl ester. 3-Ketopimeloyl-[acp] methyl ester + NADPH + H+ <=> 3-Hydroxypimeloyl-[acp] methyl ester + NADP+ (R10120, EC 1.1.1.100). Catalysed by 3-oxoacyl-[acyl-carrier protein] reductase: L1F31_01065, fabG, L1F31_09645, L1F31_09765, L1F31_11055, L1F31_16200, L1F31_17225.
2-Methoxy-6-all-trans-polyprenyl-1,4-benzoquinol => 5-Methoxy-2-methyl-3-(all-trans-polyprenyl)benzene-1,4-diol. S-Adenosyl-L-methionine + 2-Methoxy-6-all-trans-polyprenyl-1,4-benzoquinol <=> S-Adenosyl-L-homocysteine + 5-Methoxy-2-methyl-3-(all-trans-polyprenyl)benzene-1,4-diol (R09737, EC 2.1.1.201). Catalysed by demethylmenaquinone methyltransferase / 2-methoxy-6-polyprenyl-1,4-benzoquinol methylase: L1F31_05660.
D-Fructose 6-phosphate => D-Mannose 6-phosphate. D-Mannose 6-phosphate <=> D-Fructose 6-phosphate (R00772, EC 5.3.1.8). Catalysed by mannose-6-phosphate isomerase: manA (L1F31_07120).
7,8-Dihydroneopterin => 6-(Hydroxymethyl)-7,8-dihydropterin. 7,8-Dihydroneopterin <=> Glycolaldehyde + 6-(Hydroxymethyl)-7,8-dihydropterin (R03504, EC 4.1.2.25). Catalysed by dihydroneopterin aldolase / 2-amino-4-hydroxy-6-hydroxymethyldihydropteridine diphosphokinase: folK (L1F31_05305).
6-(Hydroxymethyl)-7,8-dihydropterin => Dihydropteroate. 6-(Hydroxymethyl)-7,8-dihydropterin + 4-Aminobenzoate <=> Dihydropteroate + H2O (R03066, EC 2.5.1.15). Catalysed by dihydropteroate synthase: folP (L1F31_05300), folP (L1F31_08030).
6-Hydroxymethyl-7,8-dihydropterin diphosphate => Dihydropteroate. 6-Hydroxymethyl-7,8-dihydropterin diphosphate + 4-Aminobenzoate <=> Diphosphate + Dihydropteroate (R03067, EC 2.5.1.15). Catalysed by dihydropteroate synthase: folP.
Dihydropteroate => Dihydrofolate. ATP + Dihydropteroate + L-Glutamate <=> ADP + Orthophosphate + Dihydrofolate (R02237, EC 6.3.2.12, 6.3.2.17). Catalysed by dihydrofolate synthase / folylpolyglutamate synthase: L1F31_08560.
D-Glucose 1-phosphate => UDP-glucose. UTP + D-Glucose 1-phosphate <=> Diphosphate + UDP-glucose (R00289, EC 2.7.7.9). Catalysed by UTP--glucose-1-phosphate uridylyltransferase: galU (L1F31_03045), galU (L1F31_15070).
UDP-glucose => UDP-glucuronate. UDP-glucose + H2O + 2 NAD+ <=> UDP-glucuronate + 2 NADH + 2 H+ (R00286, EC 1.1.1.22). Catalysed by UDPglucose 6-dehydrogenase: L1F31_03060, L1F31_10445.
2-Oxo-3-hydroxy-4-phosphobutanoate <=> O-Phospho-4-hydroxy-L-threonine. O-Phospho-4-hydroxy-L-threonine + 2-Oxoglutarate <=> 2-Oxo-3-hydroxy-4-phosphobutanoate + L-Glutamate (R05085, EC 2.6.1.52). Catalysed by phosphoserine aminotransferase: serC (L1F31_15140).
Pyridoxine phosphate => Pyridoxal phosphate. Pyridoxine phosphate + Oxygen <=> Hydrogen peroxide + Pyridoxal phosphate (R00278, EC 1.4.3.5). Catalysed by pyridoxamine 5'-phosphate oxidase: pdxH (L1F31_15135).
Dethiobiotin => Biotin. Dethiobiotin + Sulfur donor + 2 S-Adenosyl-L-methionine + 2 e- + 2 H+ <=> Biotin + 2 L-Methionine + 2 5'-Deoxyadenosine (R01078, EC 2.8.1.6). Catalysed by biotin synthase: bioB (L1F31_09055).
3-Aminopropanal => beta-Alanine. 3-Aminopropanal + NAD+ + H2O <=> beta-Alanine + NADH + H+ (R00904, EC 1.2.1.3). Catalysed by aldehyde dehydrogenase (NAD+): L1F31_03800, L1F31_06775, L1F31_15285.
Dihydrolipoylprotein => Enzyme N6-(dihydrolipoyl)lysine. Dihydrolipoylprotein + Lipoyl-carrier protein E2 <=> Glycine cleavage system H + Enzyme N6-(dihydrolipoyl)lysine (R12432, EC 2.3.1.204). Catalysed by lipoyl-[GcvH]:protein N-lipoyltransferase: L1F31_05095.
D-Ribose 5-phosphate + D-Glyceraldehyde 3-phosphate + L-Glutamine => Pyridoxal phosphate. D-Ribose 5-phosphate + D-Glyceraldehyde 3-phosphate + L-Glutamine <=> Pyridoxal phosphate + L-Glutamate + 3 H2O + Orthophosphate (R10089, EC 4.3.3.6). Catalysed by pyridoxal 5'-phosphate synthase pdxS subunit: pdxS (L1F31_07905); pyridoxal 5'-phosphate synthase pdxT subunit: pdxT (L1F31_07900).
Chorismate => 4-Amino-4-deoxychorismate. Chorismate + L-Glutamine <=> 4-Amino-4-deoxychorismate + L-Glutamate (R01716, EC 2.6.1.85). Catalysed by para-aminobenzoate synthetase component II: L1F31_00240; para-aminobenzoate synthetase: pabB (L1F31_11595).
4-Amino-4-deoxychorismate => 4-Aminobenzoate. 4-Amino-4-deoxychorismate <=> 4-Aminobenzoate + Pyruvate (R05553, EC 4.1.3.38). Catalysed by 4-amino-4-deoxychorismate lyase: L1F31_17400.
Phylloquinone => Phylloquinol. Phylloquinone + NADH + H+ <=> Phylloquinol + NAD+ (R03816, EC 1.6.5.2). Catalysed by NAD(P)H dehydrogenase (quinone): L1F31_00970; NAD(P)H dehydrogenase (quinone): L1F31_02665.
Heme => Heme O. Heme + H2O + trans,trans-Farnesyl diphosphate <=> Heme O + Diphosphate (R07411, EC 2.5.1.141). Catalysed by heme o synthase: L1F31_09855.
Heme O => Heme A. Heme O + H2O + 2 Acceptor <=> Heme A + 2 Reduced acceptor (R07412, EC 1.17.99.9). Catalysed by heme a synthase: L1F31_09845.
GTP => 7,8-Dihydroneopterin 3'-triphosphate. GTP + H2O <=> 7,8-Dihydroneopterin 3'-triphosphate + Formate (R00424, EC 3.5.4.16). Catalysed by GTP cyclohydrolase IA: folE (L1F31_03605), folE (L1F31_05295).
4-Methyl-5-(2-phosphooxyethyl)thiazole + 4-Amino-5-hydroxymethyl-2-methylpyrimidine diphosphate => Thiamin monophosphate. 4-Amino-5-hydroxymethyl-2-methylpyrimidine diphosphate + 4-Methyl-5-(2-phosphooxyethyl)thiazole <=> Diphosphate + Thiamin monophosphate (R03223, EC 2.5.1.3). Catalysed by thiamine-phosphate pyrophosphorylase: thiE.
Menaquinone => Menaquinol. Menaquinone + H+ + NADH <=> Menaquinol + NAD+ (R02964, EC 1.6.5.2). Catalysed by NAD(P)H dehydrogenase (quinone): L1F31_00970; NAD(P)H dehydrogenase (quinone): L1F31_02665.
NAD+ => NADP+. ATP + NAD+ <=> ADP + NADP+ (R00104, EC 2.7.1.23). Catalysed by NAD+ kinase: L1F31_11180.
Tetrahydrofolate <=> THF-L-glutamate. ATP + Tetrahydrofolate + L-Glutamate <=> ADP + Orthophosphate + THF-L-glutamate (R00942, EC 6.3.2.17). Catalysed by dihydrofolate synthase / folylpolyglutamate synthase: L1F31_08560.
Thiamine => 5-(2-Hydroxyethyl)-4-methylthiazole + 4-Amino-5-hydroxymethyl-2-methylpyrimidine. Thiamine + H2O <=> 4-Amino-5-hydroxymethyl-2-methylpyrimidine + 5-(2-Hydroxyethyl)-4-methylthiazole + H+ (R02133, EC 3.5.99.2). Catalysed by thiaminase (transcriptional activator TenA): L1F31_13785.
4-Amino-5-hydroxymethyl-2-methylpyrimidine => 4-Amino-2-methyl-5-(phosphooxymethyl)pyrimidine. ATP + 4-Amino-5-hydroxymethyl-2-methylpyrimidine <=> ADP + 4-Amino-2-methyl-5-(phosphooxymethyl)pyrimidine (R03471, EC 2.7.1.49). Catalysed by hydroxymethylpyrimidine/phosphomethylpyrimidine kinase: thiD.
5-(2-Hydroxyethyl)-4-methylthiazole => 4-Methyl-5-(2-phosphooxyethyl)thiazole. ATP + 5-(2-Hydroxyethyl)-4-methylthiazole <=> ADP + 4-Methyl-5-(2-phosphooxyethyl)thiazole (R04448, EC 2.7.1.50). Catalysed by hydroxyethylthiazole kinase: thiM (L1F31_13800).
Enzyme N6-(dihydrolipoyl)lysine <=> Enzyme N6-(lipoyl)lysine. Enzyme N6-(dihydrolipoyl)lysine + NAD+ <=> Enzyme N6-(lipoyl)lysine + NADH + H+ (R07618, EC 1.8.1.4). Catalysed by dihydrolipoyl dehydrogenase: lpdA (L1F31_09160).
Pyridoxal <=> Pyridoxal phosphate. ATP + Pyridoxal <=> ADP + Pyridoxal phosphate (R00174, EC 2.7.1.35). Catalysed by pyridoxine kinase: L1F31_09710.
L-Methionine => S-Adenosyl-L-methionine. Orthophosphate + Diphosphate + S-Adenosyl-L-methionine <=> ATP + L-Methionine + H2O (R00177, EC 2.5.1.6). Catalysed by S-adenosylmethionine synthetase: metK (L1F31_10105).
Nicotinamide => Nicotinate. Nicotinamide + H2O <=> Nicotinate + Ammonia (R01268, EC 3.5.1.19). Catalysed by nicotinamidase/pyrazinamidase: L1F31_16025.
Nicotinate => Nicotinate D-ribonucleotide. Nicotinate D-ribonucleotide + Diphosphate + ADP + Orthophosphate <=> Nicotinate + 5-Phospho-alpha-D-ribose 1-diphosphate + ATP + H2O + H+ (R01724, EC 6.3.4.21). Catalysed by nicotinate phosphoribosyltransferase: L1F31_06270.
Pyridoxine <=> Pyridoxine phosphate. ATP + Pyridoxine <=> ADP + Pyridoxine phosphate (R01909, EC 2.7.1.35). Catalysed by pyridoxine kinase: L1F31_09710.
L-Cysteine => [Enzyme]-S-sulfanylcysteine. [Enzyme]-cysteine + L-Cysteine <=> [Enzyme]-S-sulfanylcysteine + L-Alanine (R07460, EC 2.8.1.7). Catalysed by cysteine desulfurase: L1F31_12660, L1F31_13770.
Octanoic acid => [Lipoyl-carrier protein E2]-N6-octanoyl-L-lysine. ATP + Octanoic acid + Lipoyl-carrier protein E2 <=> [Lipoyl-carrier protein E2]-N6-octanoyl-L-lysine + AMP + Diphosphate (R12429, EC 6.3.1.20). Catalysed by lipoate---protein ligase: L1F31_12450.
THF-polyglutamate <=> THF-polyglutamate. ATP + THF-polyglutamate(n) + L-Glutamate <=> ADP + Orthophosphate + THF-polyglutamate(n+1) (R04241, EC 6.3.2.17). Catalysed by dihydrofolate synthase / folylpolyglutamate synthase: L1F31_08560.

Modules complete in this genome:
Adenine ribonucleotide biosynthesis, IMP => ADP,ATP (M00049)
Pyrimidine ribonucleotide biosynthesis, UMP => UDP/UTP,CDP/CTP (M00052)
C1-unit interconversion, prokaryotes (M00140)
NAD biosynthesis, aspartate => quinolinate => NAD (M00115)
Coenzyme A biosynthesis, pantothenate => CoA (M00120)
Lipoic acid biosynthesis, plants and bacteria, octanoyl-ACP => dihydrolipoyl-E2/H (M00881)
Pyridoxal phosphate biosynthesis, R5P + glyceraldehyde-3P + glutamine => pyridoxal-P (M00916)
